A KEGG organism pathway
Organism: Pragia fontium (Prokaryotes > Bacteria > Enterobacteria > Pragia) (part 2 of 2)
The steps and any description are KEGG's general ones. This genome's genes are matched to them by orthology.

## Reaction sequence 11
Step 3: (R)-4'-Phosphopantothenoyl-L-cysteine => Pantetheine 4'-phosphate. (R)-4'-Phosphopantothenoyl-L-cysteine <=> Pantetheine 4'-phosphate + CO2 (R03269, EC 4.1.1.36). Catalysed by phosphopantothenoylcysteine decarboxylase / phosphopantothenate---cysteine ligase: QQ39_17095.
Step 4: Pantetheine 4'-phosphate => Dephospho-CoA. ATP + Pantetheine 4'-phosphate <=> Diphosphate + Dephospho-CoA (R03035, EC 2.7.7.3). Catalysed by pantetheine-phosphate adenylyltransferase: coaD (QQ39_17070).
Step 5: Dephospho-CoA => CoA. ATP + Dephospho-CoA <=> ADP + CoA (R00130, EC 2.7.1.24). Catalysed by dephospho-CoA kinase: coaE (QQ39_04545).

## Reaction sequence 12
Step 1: Pimeloyl-[acyl-carrier protein] => 8-Amino-7-oxononanoate. Pimeloyl-[acyl-carrier protein] + L-Alanine <=> 8-Amino-7-oxononanoate + Acyl-carrier protein + CO2 (R10124, EC 2.3.1.47). Catalysed by 8-amino-7-oxononanoate synthase: QQ39_12385.
Step 2: New starting compound: Pimeloyl-CoA => 8-Amino-7-oxononanoate. Pimeloyl-CoA + L-Alanine <=> 8-Amino-7-oxononanoate + CoA + CO2 (R03210, EC 2.3.1.47). Catalysed by 8-amino-7-oxononanoate synthase: QQ39_12385.
Step 3: 8-Amino-7-oxononanoate => 7,8-Diaminononanoate. S-Adenosyl-L-methionine + 8-Amino-7-oxononanoate <=> S-Adenosyl-4-methylthio-2-oxobutanoate + 7,8-Diaminononanoate (R03231, EC 2.6.1.62). Catalysed by adenosylmethionine---8-amino-7-oxononanoate aminotransferase: QQ39_12375.
Step 4: 7,8-Diaminononanoate => Dethiobiotin. ATP + 7,8-Diaminononanoate + CO2 <=> ADP + Orthophosphate + Dethiobiotin (R03182, EC 6.3.3.3). Catalysed by dethiobiotin synthetase: QQ39_09425, bioD (QQ39_12395).
Step 5: Dethiobiotin => Biotin. Dethiobiotin + Sulfur donor + 2 S-Adenosyl-L-methionine + 2 e- + 2 H+ <=> Biotin + 2 L-Methionine + 2 5'-Deoxyadenosine (R01078, EC 2.8.1.6). Catalysed by biotin synthase: QQ39_12380.

## Reaction sequence 13
Step 1: GTP => (8S)-3',8-Cyclo-7,8-dihydroguanosine 5'-triphosphate. GTP + S-Adenosyl-L-methionine + Reduced acceptor <=> (8S)-3',8-Cyclo-7,8-dihydroguanosine 5'-triphosphate + 5'-Deoxyadenosine + L-Methionine + Acceptor (R09394, EC 4.1.99.22). Catalysed by GTP 3',8-cyclase: moaA (QQ39_07575).
Step 2: (8S)-3',8-Cyclo-7,8-dihydroguanosine 5'-triphosphate => Precursor Z. (8S)-3',8-Cyclo-7,8-dihydroguanosine 5'-triphosphate + H2O <=> Precursor Z + Diphosphate (R11372, EC 4.6.1.17). Catalysed by cyclic pyranopterin monophosphate synthase: moaC (QQ39_07585).
Step 3: Precursor Z => Molybdopterin. Precursor Z + 2 Thiocarboxy-[sulfur-carrier protein] <=> Molybdopterin + 2 Sulfur-carrier protein (R09395, EC 2.8.1.12). Catalysed by molybdopterin synthase catalytic subunit: moaE (QQ39_07595).
Step 4: Molybdopterin => Adenylated molybdopterin. ATP + Molybdopterin <=> Diphosphate + Adenylated molybdopterin (R09726, EC 2.7.7.75). Catalysed by molybdopterin adenylyltransferase: QQ39_07580; molybdopterin adenylyltransferase: mogA (QQ39_03955).
Step 5: Adenylated molybdopterin => Molybdoenzyme molybdenum cofactor. Adenylated molybdopterin + Molybdate <=> Molybdoenzyme molybdenum cofactor + AMP + H2O (R09735, EC 2.10.1.1). Catalysed by molybdopterin molybdotransferase: QQ39_07780.

## Reaction sequence 14
Step 1: IMP => N6-(1,2-Dicarboxyethyl)-AMP. GTP + IMP + L-Aspartate <=> GDP + Orthophosphate + N6-(1,2-Dicarboxyethyl)-AMP (R01135, EC 6.3.4.4). Catalysed by adenylosuccinate synthase: QQ39_02155.
Step 2: N6-(1,2-Dicarboxyethyl)-AMP => AMP. N6-(1,2-Dicarboxyethyl)-AMP <=> Fumarate + AMP (R01083, EC 4.3.2.2). Catalysed by adenylosuccinate lyase: QQ39_07915.
Step 3: AMP => ADP. ATP + AMP <=> 2 ADP (R00127, EC 2.7.4.3). Catalysed by adenylate kinase: adk (QQ39_06130).
Step 4: ADP => ATP. ATP + NDP <=> ADP + Nucleoside triphosphate (R00331, EC 2.7.4.6). Catalysed by nucleoside-diphosphate kinase: QQ39_13625.

## Reaction sequence 15
Step 1: Tetrahydrofolate => 5,10-Methylenetetrahydrofolate. 5,10-Methylenetetrahydrofolate + Glycine + H2O <=> Tetrahydrofolate + L-Serine (R00945, EC 2.1.2.1). Catalysed by glycine hydroxymethyltransferase: QQ39_13720.
Step 2: 5,10-Methylenetetrahydrofolate <=> 5,10-Methenyltetrahydrofolate. 5,10-Methylenetetrahydrofolate + NADP+ <=> 5,10-Methenyltetrahydrofolate + NADPH (R01220, EC 1.5.1.5). Catalysed by methylenetetrahydrofolate dehydrogenase (NADP+) / methenyltetrahydrofolate cyclohydrolase: QQ39_06350.
Step 3: 5,10-Methenyltetrahydrofolate <=> 10-Formyltetrahydrofolate. 5,10-Methenyltetrahydrofolate + H2O <=> 10-Formyltetrahydrofolate + H+ (R01655, EC 3.5.4.9). Catalysed by methylenetetrahydrofolate dehydrogenase (NADP+) / methenyltetrahydrofolate cyclohydrolase: QQ39_06350.
Step 4: 10-Formyltetrahydrofolate => Tetrahydrofolate. Tetrahydrofolate + Formate + ATP <=> ADP + Orthophosphate + 10-Formyltetrahydrofolate (R00943, EC 6.3.4.3). Catalysed by formate--tetrahydrofolate ligase: QQ39_09210.

## Reaction sequence 16
Step 1: Octanoyl-[acp] => [Lipoyl-carrier protein E2]-N6-octanoyl-L-lysine. Octanoyl-[acp] + Lipoyl-carrier protein E2 <=> [Lipoyl-carrier protein E2]-N6-octanoyl-L-lysine + Acyl-carrier protein (R12427, EC 2.3.1.181). Catalysed by lipoyl(octanoyl) transferase: QQ39_06970.
Step 2: [Lipoyl-carrier protein E2]-N6-octanoyl-L-lysine => Enzyme N6-(dihydrolipoyl)lysine. [Lipoyl-carrier protein E2]-N6-octanoyl-L-lysine + [Fe-S] cluster scaffold protein carrying a [4Fe-4S]2+ cluster + 2 S-Adenosyl-L-methionine + 2 Reduced [2Fe-2S] ferredoxin + 8 H+ <=> Enzyme N6-(dihydrolipoyl)lysine + [Fe-S] cluster scaffold protein + 2 Hydrogen sulfide + 4 Fe2+ + 2 L-Methionine + 2 5'-Deoxyadenosine + 2 Oxidized [2Fe-2S] ferredoxin (R12423, EC 2.8.1.8). Catalysed by lipoyl synthase: QQ39_06965.
Step 3: From the substrate of step 1: Octanoyl-[acp] => [Glycine cleavage system H]-N6-octanoyl-L-lysine. Octanoyl-[acp] + Glycine cleavage system H <=> [Glycine cleavage system H]-N6-octanoyl-L-lysine + Acyl-carrier protein (R12428, EC 2.3.1.181). Catalysed by lipoyl(octanoyl) transferase: QQ39_06970.
Step 4: [Glycine cleavage system H]-N6-octanoyl-L-lysine => Dihydrolipoylprotein. [Glycine cleavage system H]-N6-octanoyl-L-lysine + [Fe-S] cluster scaffold protein carrying a [4Fe-4S]2+ cluster + 2 S-Adenosyl-L-methionine + 2 Reduced [2Fe-2S] ferredoxin + 8 H+ <=> Dihydrolipoylprotein + [Fe-S] cluster scaffold protein + 2 Hydrogen sulfide + 4 Fe2+ + 2 L-Methionine + 2 5'-Deoxyadenosine + 2 Oxidized [2Fe-2S] ferredoxin (R12424, EC 2.8.1.8). Catalysed by lipoyl synthase: QQ39_06965.

## Reaction sequence 17
Step 1: L-Glutamate => gamma-L-Glutamyl-L-cysteine. ATP + L-Glutamate + L-Cysteine <=> ADP + Orthophosphate + gamma-L-Glutamyl-L-cysteine (R00894, EC 6.3.2.2). Catalysed by glutamate---cysteine ligase: QQ39_12910.
Step 2: gamma-L-Glutamyl-L-cysteine => Glutathione. ATP + gamma-L-Glutamyl-L-cysteine + Glycine <=> ADP + Orthophosphate + Glutathione (R00497, EC 6.3.2.3). Catalysed by glutathione synthase: QQ39_03080.

## Reaction sequence 18 (genes listed for only part of it)
Step 1: L-Glutamate => L-Glutamyl-tRNA(Glu). tRNA(Glu) + L-Glutamate + ATP <=> L-Glutamyl-tRNA(Glu) + Diphosphate + AMP (R05578, EC 6.1.1.17). Catalysed by glutamyl-tRNA synthetase: gltX (QQ39_12960).
Step 2: L-Glutamyl-tRNA(Glu) => (S)-4-Amino-5-oxopentanoate. L-Glutamyl-tRNA(Glu) + NADPH + H+ <=> (S)-4-Amino-5-oxopentanoate + tRNA(Glu) + NADP+ (R04109, EC 1.2.1.70). Catalysed by glutamyl-tRNA reductase: hemA (QQ39_10335).
Step 3: (S)-4-Amino-5-oxopentanoate => 5-Aminolevulinate. 5-Aminolevulinate <=> (S)-4-Amino-5-oxopentanoate (R02272, EC 5.4.3.8). Catalysed by glutamate-1-semialdehyde 2,1-aminomutase: QQ39_04640.
Step 4: 5-Aminolevulinate => Porphobilinogen. Reaction R00036. No gene is listed for this step.
Step 5: Porphobilinogen => Hydroxymethylbilane. 4 Porphobilinogen + H2O <=> Hydroxymethylbilane + 4 Ammonia (R00084, EC 2.5.1.61). Catalysed by hydroxymethylbilane synthase: hemC (QQ39_17630).
Step 6: Hydroxymethylbilane => Uroporphyrinogen III. Hydroxymethylbilane <=> Uroporphyrinogen III + H2O (R03165, EC 4.2.1.75). Catalysed by uroporphyrinogen-III synthase: hemD (QQ39_17635).
Step 7: Uroporphyrinogen III => Coproporphyrinogen III. Uroporphyrinogen III <=> Coproporphyrinogen III + 4 CO2 (R03197, EC 4.1.1.37). Catalysed by uroporphyrinogen decarboxylase: hemE (QQ39_15860).
Step 8: Coproporphyrinogen III => Protoporphyrinogen IX. Coproporphyrinogen III + 2 S-Adenosyl-L-methionine <=> Protoporphyrinogen IX + 2 CO2 + 2 L-Methionine + 2 5'-Deoxyadenosine (R06895, EC 1.3.98.3). Catalysed by oxygen-independent coproporphyrinogen III oxidase: QQ39_00670.
Step 9: Protoporphyrinogen IX => Protoporphyrin. Protoporphyrinogen IX + 3 Quinone <=> Protoporphyrin + 3 Hydroquinone (R09489, EC 1.3.5.3). Catalysed by menaquinone-dependent protoporphyrinogen oxidase: QQ39_17505.
Step 10: Protoporphyrin => Heme. Protoporphyrin + Fe2+ <=> Heme + 2 H+ (R00310, EC 4.98.1.1). Catalysed by protoporphyrin/coproporphyrin ferrochelatase: QQ39_06135.

## Reaction sequence 19 (genes listed for only part of it)
Step 1: Cob(II)yrinate a,c diamide => Adenosyl cobyrinate a,c diamide. 2 ATP + 2 Cob(II)yrinate a,c diamide + [Reduced NADPH---hemoprotein reductase] <=> 2 Triphosphate + 2 Adenosyl cobyrinate a,c diamide + [Oxidized NADPH---hemoprotein reductase] (R12184, EC 2.5.1.17). Catalysed by cob(I)alamin adenosyltransferase: QQ39_10655.
Step 2: Adenosyl cobyrinate a,c diamide => Adenosyl cobyrinate hexaamide. Adenosyl cobyrinate a,c diamide + 4 L-Glutamine + 4 ATP + 4 H2O <=> Adenosyl cobyrinate hexaamide + 4 L-Glutamate + 4 Orthophosphate + 4 ADP (R05225, EC 6.3.5.10). Catalysed by adenosylcobyric acid synthase: QQ39_10695.
Step 3: Adenosyl cobyrinate hexaamide => Adenosyl cobinamide. Reaction R07302. No gene is listed for this step.
Step 4: Adenosyl cobinamide => Adenosyl cobinamide phosphate. Adenosyl cobinamide + ATP <=> Adenosyl cobinamide phosphate + ADP (R05221, EC 2.7.1.156). Catalysed by adenosylcobinamide kinase / adenosylcobinamide-phosphate guanylyltransferase: cobU (QQ39_10690). Alternatively: Adenosyl cobinamide + GTP <=> Adenosyl cobinamide phosphate + GDP (R06558, EC 2.7.1.156). Catalysed by adenosylcobinamide kinase / adenosylcobinamide-phosphate guanylyltransferase: cobU.
Step 5: Adenosyl cobinamide phosphate => Adenosine-GDP-cobinamide. Adenosyl cobinamide phosphate + GTP <=> Adenosine-GDP-cobinamide + Diphosphate (R05222, EC 2.7.7.62). Catalysed by adenosylcobinamide kinase / adenosylcobinamide-phosphate guanylyltransferase: cobU.
Step 6: New starting compound: Dimethylbenzimidazole => N1-(5-Phospho-alpha-D-ribosyl)-5,6-dimethylbenzimidazole. Nicotinate D-ribonucleotide + Dimethylbenzimidazole <=> Nicotinate + N1-(5-Phospho-alpha-D-ribosyl)-5,6-dimethylbenzimidazole + H+ (R04148, EC 2.4.2.21). Catalysed by nicotinate-nucleotide--dimethylbenzimidazole phosphoribosyltransferase: cobT (QQ39_10675).
Step 7: N1-(5-Phospho-alpha-D-ribosyl)-5,6-dimethylbenzimidazole => alpha-Ribazole. N1-(5-Phospho-alpha-D-ribosyl)-5,6-dimethylbenzimidazole + H2O <=> alpha-Ribazole + Orthophosphate (R04594, EC 3.1.3.73). Catalysed by alpha-ribazole phosphatase: QQ39_10680.
Step 8: Adenosine-GDP-cobinamide + alpha-Ribazole => Cobamide coenzyme. Cobamide coenzyme + GMP <=> Adenosine-GDP-cobinamide + alpha-Ribazole (R05223, EC 2.7.8.26). Catalysed by adenosylcobinamide-GDP ribazoletransferase: cobS (QQ39_10685).

## Reaction sequence 20 (genes listed for only part of it)
Step 1: L-Glutamyl-tRNA(Glu) => (S)-4-Amino-5-oxopentanoate. Reaction R04109 (hemA), as in step 2 of reaction sequence 18.
Step 2: (S)-4-Amino-5-oxopentanoate => 5-Aminolevulinate. Reaction R02272 (QQ39_04640), as in step 3 of reaction sequence 18.
Step 3: 5-Aminolevulinate => Porphobilinogen. Reaction R00036. No gene is listed for this step.
Step 4: Porphobilinogen => Hydroxymethylbilane. Reaction R00084 (hemC), as in step 5 of reaction sequence 18.
Step 5: Hydroxymethylbilane => Uroporphyrinogen III. Reaction R03165 (hemD), as in step 6 of reaction sequence 18.
Step 6: Uroporphyrinogen III => Precorrin 2. 2 S-Adenosyl-L-methionine + Uroporphyrinogen III <=> 2 S-Adenosyl-L-homocysteine + Precorrin 2 (R03194, EC 2.1.1.107). Catalysed by uroporphyrin-III C-methyltransferase / precorrin-2 dehydrogenase / sirohydrochlorin ferrochelatase: QQ39_06190; uroporphyrin-III C-methyltransferase: QQ39_17640.
Step 7: Precorrin 2 => Sirohydrochlorin. Precorrin 2 + NAD+ <=> Sirohydrochlorin + NADH + H+ (R03947, EC 1.3.1.76). Catalysed by uroporphyrin-III C-methyltransferase / precorrin-2 dehydrogenase / sirohydrochlorin ferrochelatase: QQ39_06190.
Step 8: Sirohydrochlorin => Siroheme. Siroheme + 2 H+ <=> Fe2+ + Sirohydrochlorin (R02864, EC 4.99.1.4). Catalysed by uroporphyrin-III C-methyltransferase / precorrin-2 dehydrogenase / sirohydrochlorin ferrochelatase: QQ39_06190.

## Reaction sequence 21
Step 1: L-Glutamine => Carbamoyl phosphate. 2 ATP + L-Glutamine + HCO3- + H2O <=> 2 ADP + Orthophosphate + L-Glutamate + Carbamoyl phosphate (R00575, EC 6.3.5.5). Catalysed by carbamoyl-phosphate synthase large subunit: carB (QQ39_04020); carbamoyl-phosphate synthase small subunit: QQ39_04015.
Step 2: Carbamoyl phosphate => N-Carbamoyl-L-aspartate. Carbamoyl phosphate + L-Aspartate <=> Orthophosphate + N-Carbamoyl-L-aspartate (R01397, EC 2.1.3.2). Catalysed by aspartate carbamoyltransferase catalytic subunit: QQ39_14045.
Step 3: N-Carbamoyl-L-aspartate => (S)-Dihydroorotate. (S)-Dihydroorotate + H2O <=> N-Carbamoyl-L-aspartate (R01993, EC 3.5.2.3). Catalysed by dihydroorotase: QQ39_08165, QQ39_14040.
Step 4: (S)-Dihydroorotate => Orotate. (S)-Dihydroorotate + Quinone <=> Orotate + Hydroquinone (R01868, EC 1.3.5.2). Catalysed by dihydroorotate dehydrogenase: QQ39_11310.
Step 5: Orotate + 5-Phospho-alpha-D-ribose 1-diphosphate => Orotidine 5'-phosphate. Orotidine 5'-phosphate + Diphosphate <=> Orotate + 5-Phospho-alpha-D-ribose 1-diphosphate (R01870, EC 2.4.2.10). Catalysed by orotate phosphoribosyltransferase: pyrE (QQ39_16825).
Step 6: Orotidine 5'-phosphate => UMP. Orotidine 5'-phosphate <=> UMP + CO2 (R00965, EC 4.1.1.23). Catalysed by orotidine-5'-phosphate decarboxylase: QQ39_08240.

## Reaction sequence 22 (genes listed for only part of it)
Step 1: L-Aspartate => Iminoaspartate. L-Aspartate + NAD+ <=> Iminoaspartate + NADH + H+ (R07410, EC 1.4.1.21). Catalysed by aspartate dehydrogenase: QQ39_00800. Alternatively: L-Aspartate + NADP+ <=> Iminoaspartate + NADPH + H+ (R07407, EC 1.4.1.21). Catalysed by aspartate dehydrogenase: QQ39_00800.
Step 2: Iminoaspartate => Quinolinate. Reaction R04292. No gene is listed for this step.
Step 3: Quinolinate => Nicotinate D-ribonucleotide. Reaction R03348. No gene is listed for this step.
Step 4: Nicotinate D-ribonucleotide => Deamino-NAD+. ATP + Nicotinate D-ribonucleotide <=> Diphosphate + Deamino-NAD+ (R03005, EC 2.7.7.18). Catalysed by nicotinate-nucleotide adenylyltransferase: QQ39_07015.
Step 5: Deamino-NAD+ => NAD+. ATP + Deamino-NAD+ + L-Glutamine + H2O <=> AMP + Diphosphate + NAD+ + L-Glutamate (R00257, EC 6.3.5.1). Catalysed by NAD+ synthase (glutamine-hydrolysing): QQ39_13735.

## Further reactions
  Coproporphyrin III => Fe-coproporphyrin III. Fe-coproporphyrin III + 2 H+ <=> Coproporphyrin III + Fe2+ (R11329, EC 4.99.1.9). Catalysed by protoporphyrin/coproporphyrin ferrochelatase: QQ39_06135.
  D-Glucose 1-phosphate => UDP-glucose. UTP + D-Glucose 1-phosphate <=> Diphosphate + UDP-glucose (R00289, EC 2.7.7.9). Catalysed by UTP--glucose-1-phosphate uridylyltransferase: QQ39_11180.
  UDP-glucose => UDP-glucuronate. UDP-glucose + H2O + 2 NAD+ <=> UDP-glucuronate + 2 NADH + 2 H+ (R00286, EC 1.1.1.22). Catalysed by UDPglucose 6-dehydrogenase: QQ39_11175, QQ39_16430.
  Thiamin monophosphate => Thiamine. Thiamin monophosphate + H2O <=> Thiamine + Orthophosphate (R02135, EC 3.1.3.1). Catalysed by alkaline phosphatase: QQ39_12155.
  8-Amino-7-(carboxyamino)nonanoate => Dethiobiotin. 8-Amino-7-(carboxyamino)nonanoate + ATP <=> Dethiobiotin + ADP + Orthophosphate (R12934, EC 6.3.3.3). Catalysed by dethiobiotin synthetase: QQ39_09425, bioD.
  Chorismate => 4-Amino-4-deoxychorismate. Chorismate + L-Glutamine <=> 4-Amino-4-deoxychorismate + L-Glutamate (R01716, EC 2.6.1.85). Catalysed by para-aminobenzoate synthetase component II: QQ39_11980; para-aminobenzoate synthetase / 4-amino-4-deoxychorismate lyase: QQ39_11985.
  4-Amino-4-deoxychorismate => 4-Aminobenzoate. 4-Amino-4-deoxychorismate <=> 4-Aminobenzoate + Pyruvate (R05553, EC 4.1.3.38). Catalysed by para-aminobenzoate synthetase / 4-amino-4-deoxychorismate lyase: QQ39_11985.
  Phylloquinone => Phylloquinol. Phylloquinone + NADH + H+ <=> Phylloquinol + NAD+ (R03816, EC 1.6.5.2). Catalysed by NAD(P)H dehydrogenase (quinone): QQ39_07600.
  Heme => Heme O. Heme + H2O + trans,trans-Farnesyl diphosphate <=> Heme O + Diphosphate (R07411, EC 2.5.1.141). Catalysed by heme o synthase: QQ39_02555.
  GTP => 7,8-Dihydroneopterin 3'-triphosphate. GTP + H2O <=> 7,8-Dihydroneopterin 3'-triphosphate + Formate (R00424, EC 3.5.4.16). Catalysed by GTP cyclohydrolase IA: folE.
  7,8-Dihydroneopterin 3'-triphosphate => 6-Pyruvoyltetrahydropterin. 7,8-Dihydroneopterin 3'-triphosphate <=> 6-Pyruvoyltetrahydropterin + Triphosphate (R04286, EC 4.2.3.12). Catalysed by 6-pyruvoyltetrahydropterin/6-carboxytetrahydropterin synthase: QQ39_05435.
  4-Methyl-5-(2-phosphooxyethyl)thiazole + 4-Amino-5-hydroxymethyl-2-methylpyrimidine diphosphate => Thiamin monophosphate. 4-Amino-5-hydroxymethyl-2-methylpyrimidine diphosphate + 4-Methyl-5-(2-phosphooxyethyl)thiazole <=> Diphosphate + Thiamin monophosphate (R03223, EC 2.5.1.3). Catalysed by thiamine-phosphate pyrophosphorylase: QQ39_15880.
  Menaquinone => Menaquinol. Menaquinone + H+ + NADH <=> Menaquinol + NAD+ (R02964, EC 1.6.5.2). Catalysed by NAD(P)H dehydrogenase (quinone): QQ39_07600.
  NAD+ => NADP+. ATP + NAD+ <=> ADP + NADP+ (R00104, EC 2.7.1.23). Catalysed by NAD+ kinase: ppnK (QQ39_05310).
  6-Hydroxymethyl-7,8-dihydropterin diphosphate => N-[(7,8-Dihydropterin-6-yl)methyl]-4-(beta-D-ribofuranosyl)aniline 5'-phosphate. 6-Hydroxymethyl-7,8-dihydropterin diphosphate + 4-(beta-D-Ribofuranosyl)aniline 5'-phosphate <=> N-[(7,8-Dihydropterin-6-yl)methyl]-4-(beta-D-ribofuranosyl)aniline 5'-phosphate + Diphosphate (R10339, EC 2.5.1.105). Catalysed by 7,8-dihydropterin-6-yl-methyl-4-(beta-D-ribofuranosyl)aminobenzene 5'-phosphate synthase: QQ39_17125.
  Dihydrofolate <=> Folate. Dihydrofolate + NAD+ <=> Folate + NADH + H+ (R02235, EC 1.5.1.3). Catalysed by dihydrofolate reductase: folA.
  Folate => Tetrahydrofolate. Tetrahydrofolate + 2 NAD+ <=> Folate + 2 NADH + 2 H+ (R00937, EC 1.5.1.3). Catalysed by dihydrofolate reductase: folA.
  Tetrahydrofolate <=> THF-L-glutamate. ATP + Tetrahydrofolate + L-Glutamate <=> ADP + Orthophosphate + THF-L-glutamate (R00942, EC 6.3.2.17). Catalysed by dihydrofolate synthase / folylpolyglutamate synthase: QQ39_12225.
  Folate => Tetrahydrofolate. Tetrahydrofolate + 2 NADP+ <=> Folate + 2 NADPH + 2 H+ (R00940, EC 1.5.1.3). Catalysed by dihydrofolate reductase: folA.
  Dihydrofolate <=> Folate. Dihydrofolate + NADP+ <=> Folate + NADPH + H+ (R02236, EC 1.5.1.3). Catalysed by dihydrofolate reductase: folA.
  UDP-glucuronate <=> UDP-D-galacturonate (R01385, EC 5.1.3.6). Catalysed by UDP-glucuronate 4-epimerase: QQ39_11170.
  4-Amino-5-hydroxymethyl-2-methylpyrimidine => 4-Amino-2-methyl-5-(phosphooxymethyl)pyrimidine. ATP + 4-Amino-5-hydroxymethyl-2-methylpyrimidine <=> ADP + 4-Amino-2-methyl-5-(phosphooxymethyl)pyrimidine (R03471, EC 2.7.1.49). Catalysed by hydroxymethylpyrimidine/phosphomethylpyrimidine kinase: QQ39_13375.
  5-(2-Hydroxyethyl)-4-methylthiazole => 4-Methyl-5-(2-phosphooxyethyl)thiazole. ATP + 5-(2-Hydroxyethyl)-4-methylthiazole <=> ADP + 4-Methyl-5-(2-phosphooxyethyl)thiazole (R04448, EC 2.7.1.50). Catalysed by hydroxyethylthiazole kinase: QQ39_13380.
  Enzyme N6-(dihydrolipoyl)lysine <=> Enzyme N6-(lipoyl)lysine. Enzyme N6-(dihydrolipoyl)lysine + NAD+ <=> Enzyme N6-(lipoyl)lysine + NADH + H+ (R07618, EC 1.8.1.4). Catalysed by dihydrolipoyl dehydrogenase: QQ39_04600, QQ39_16700.
  Pyridoxal <=> Pyridoxal phosphate. ATP + Pyridoxal <=> ADP + Pyridoxal phosphate (R00174, EC 2.7.1.35). Catalysed by pyridoxine kinase: QQ39_09160.
  L-Methionine => S-Adenosyl-L-methionine. Orthophosphate + Diphosphate + S-Adenosyl-L-methionine <=> ATP + L-Methionine + H2O (R00177, EC 2.5.1.6). Catalysed by S-adenosylmethionine synthetase: QQ39_03100.
  Nicotinamide => Nicotinate. Nicotinamide + H2O <=> Nicotinate + Ammonia (R01268, EC 3.5.1.19). Catalysed by nicotinamidase/pyrazinamidase: QQ39_11250.
  Nicotinate => Nicotinate D-ribonucleotide. Nicotinate D-ribonucleotide + Diphosphate + ADP + Orthophosphate <=> Nicotinate + 5-Phospho-alpha-D-ribose 1-diphosphate + ATP + H2O + H+ (R01724, EC 6.3.4.21). Catalysed by nicotinate phosphoribosyltransferase: QQ39_11320.
  Cob(I)alamin => Cobamide coenzyme. ATP + Cob(I)alamin <=> Triphosphate + Cobamide coenzyme (R01492, EC 2.5.1.17). Catalysed by cob(I)alamin adenosyltransferase: QQ39_10655.
  Pyridoxine <=> Pyridoxine phosphate. ATP + Pyridoxine <=> ADP + Pyridoxine phosphate (R01909, EC 2.7.1.35). Catalysed by pyridoxine kinase: QQ39_09160.
  L-Cysteine => [Enzyme]-S-sulfanylcysteine. [Enzyme]-cysteine + L-Cysteine <=> [Enzyme]-S-sulfanylcysteine + L-Alanine (R07460, EC 2.8.1.7). Catalysed by cysteine desulfurase: QQ39_13680.
  Octanoic acid => [Lipoyl-carrier protein E2]-N6-octanoyl-L-lysine. ATP + Octanoic acid + Lipoyl-carrier protein E2 <=> [Lipoyl-carrier protein E2]-N6-octanoyl-L-lysine + AMP + Diphosphate (R12429, EC 6.3.1.20). Catalysed by lipoate---protein ligase: lplA (QQ39_08510).
  7,8-Dihydrobiopterin => Tetrahydrobiopterin. Tetrahydrobiopterin + NADP+ <=> 7,8-Dihydrobiopterin + NADPH + H+ (R11765, EC 1.5.1.3). Catalysed by dihydrofolate reductase: folA.
  THF-polyglutamate <=> THF-polyglutamate. ATP + THF-polyglutamate(n) + L-Glutamate <=> ADP + Orthophosphate + THF-polyglutamate(n+1) (R04241, EC 6.3.2.17). Catalysed by dihydrofolate synthase / folylpolyglutamate synthase: QQ39_12225.

## Other genes on the map
  QQ39_02600: SCP-2 sterol transfer family protein [K24843]

This pathway is Biosynthesis of cofactors - Pragia fontium.
KEGG pathway pfq01240

## Modules complete in this genome
  Riboflavin biosynthesis, plants and bacteria, GTP => riboflavin/FMN/FAD (M00125)
  Tetrahydrofolate biosynthesis, GTP => THF (M00126)
  Thiamine biosynthesis, prokaryotes, AIR (+ DXP/tyrosine) => TMP/TPP (M00127)
  Adenine ribonucleotide biosynthesis, IMP => ADP,ATP (M00049)
  Pyrimidine ribonucleotide biosynthesis, UMP => UDP/UTP,CDP/CTP (M00052)
  C1-unit interconversion, prokaryotes (M00140)
  Menaquinone biosynthesis, chorismate (+ polyprenyl-PP) => menaquinol (M00116)
  Ubiquinone biosynthesis, prokaryotes, chorismate (+ polyprenyl-PP) => ubiquinol (M00117)
  Glutathione biosynthesis, glutamate => glutathione (M00118)
  Pantothenate biosynthesis, valine/L-aspartate => pantothenate (M00119)
  Coenzyme A biosynthesis, pantothenate => CoA (M00120)
  Biotin biosynthesis, pimeloyl-ACP/CoA => biotin (M00123)
  Pyridoxal phosphate biosynthesis, erythrose-4P => pyridoxal-P (M00124)
  Pimeloyl-ACP biosynthesis, BioC-BioH pathway, malonyl-ACP => pimeloyl-ACP (M00572)
  Lipoic acid biosynthesis, plants and bacteria, octanoyl-ACP => dihydrolipoyl-E2/H (M00881)
  Molybdenum cofactor biosynthesis, GTP => molybdenum cofactor (M00880)
  Ubiquinone biosynthesis, O2-independent, prokaryotes, chorismate (+ polyprenyl-PP) => ubiquinol (M00989)
